Valine, leucine and isoleucine degradation in Yersinia pseudotuberculosis serotype O:3 (strain YPIII)
Subsystem of Path2Models BMID000000140208, a genome-scale metabolic model of Yersinia pseudotuberculosis serotype O:3 (strain YPIII). It holds 19 reactions and 16 genes.
The model assigns no subsystems; reactions are grouped by the KEGG pathway of their KEGG reaction, so a group may be only a fragment of its pathway. Arrows are two-way because the pipeline did not curate directions.

reaction | equation | compartment | EC | gene rule | PMID
acetyl-CoA:acetoacetyl-CoA C-acetyltransferase (thioester-hydrolysing, carboxymethyl-forming) | H(+) + CoA + (3S)-3-hydroxy-3-methylglutaryl-CoA(5-) <=> acetoacetyl-CoA(4-) + H2O + acetyl-CoA(4-) | intracellular | 2.3.3.10, 4.1.3.5 | YPK_2608 | -
acetyl-CoA:propanoyl-CoA 2-C-acetyltransferase | CoA + 2-methylacetoacetyl-CoA(4-) <=> acetyl-CoA(4-) + propionyl-CoA(4-) | intracellular | 2.3.1.16, 2.3.1.9 | YPK_1508 or YPK_3934 | -
(S)-Methylmalonate semialdehyde:NAD+ oxidoreductase (CoA-propanoylating) | CoA + NAD(+) + (S)-methylmalonate semialdehyde <=> NADH(2-) + CO(2) + propionyl-CoA(4-) | intracellular | 1.2.1.27 | YPK_3049 | -
R07603 | 2 H(+) + (S)-3-methyl-2-oxovalerate + Thiamine diphosphate <=> CO(2) + 2-Methyl-1-hydroxybutyl-TPP | intracellular | 1.2.4.4 | YPK_3489 or YPK_4081 | -
R07604 | H(+) + [Dihydrolipoyllysine-residue (2-methylpropanoyl)transferase] S-(2-methylbutanoyl)dihydrolipoyllysine + Thiamine diphosphate <=> 2-Methyl-1-hydroxybutyl-TPP + Enzyme N6-(lipoyl)lysine | intracellular | 1.2.4.4 | YPK_3489 or YPK_4081 | -
enzyme N6-(dihydrolipoyl)lysine:NAD+ oxidoreductase | H(+) + NADH(2-) + Enzyme N6-(lipoyl)lysine <=> dihydrolipoylprotein + NAD(+) | intracellular | 1.8.1.4 | YPK_3489 or YPK_4081 or YPK_2967 or YPK_2968 or YPK_3490 or YPK_3491 | -
(S)-2-methylbutanoyl-CoA:enzyme N6-(dihydrolipoyl)lysine S-(2-methylbutanoyl)transferase | dihydrolipoylprotein + 2-methylbutanoyl-CoA <=> CoA + [Dihydrolipoyllysine-residue (2-methylpropanoyl)transferase] S-(2-methylbutanoyl)dihydrolipoyllysine | intracellular | 2.3.1.168 | YPK_3489 or YPK_4081 | -
3-Hydroxy-2-methylpropanoate:NAD+ oxidoreductase | 3-hydroxy-2-isobutyrate + NAD(+) <=> H(+) + NADH(2-) + (S)-methylmalonate semialdehyde | intracellular | 1.1.1.31, 1.1.1.35 | YPK_1509 or YPK_3933 | -
(S)-Methylmalonate semialdehyde:NAD+ oxidoreductase | H2O + NAD(+) + (S)-methylmalonate semialdehyde <=> 2 H(+) + NADH(2-) + methylmalonate(2-) | intracellular | 1.2.1.3 | YPK_1974 | -
(2S,3S)-3-hydroxy-2-methylbutanoyl-CoA:NAD+ oxidoreductase | H(+) + NADH(2-) + 2-methylacetoacetyl-CoA(4-) <=> (2S,3S)-3-hydroxy-2-methylbutanoyl-CoA(4-) + NAD(+) | intracellular | 1.1.1.178, 1.1.1.35 | YPK_1509 or YPK_3933 | -
(2S,3S)-3-Hydroxy-2-methylbutanoyl-CoA hydro-liase | H2O + 2-methylbut-2-enoyl-CoA <=> (2S,3S)-3-hydroxy-2-methylbutanoyl-CoA(4-) | intracellular | 4.2.1.17 | YPK_1509 or YPK_3933 | -
L-leucine:NAD+ oxidoreductase (deaminating) | H(+) + NADH(2-) + NH4(+) + 4-methyl-2-oxopentanoate <=> L-leucine zwitterion + H2O + NAD(+) | intracellular | 1.4.1.9 | YPK_4059 | -
L-Leucine:2-oxoglutarate aminotransferase | 4-methyl-2-oxopentanoate + L-glutamate <=> L-leucine zwitterion + 2-oxoglutarate | intracellular | 2.6.1.42, 2.6.1.6, 2.6.1.67 | YPK_4059 | -
L-Valine:2-oxoglutarate aminotransferase | 3-methyl-2-oxobutanoate + L-glutamate <=> L-valine zwitterion + 2-oxoglutarate | intracellular | 2.6.1.42, 2.6.1.6 | YPK_4059 or YPK_0014 or YPK_1558 | -
L-Isoleucine:2-oxoglutarate aminotransferase | 2-oxoglutarate + L-isoleucine zwitterion <=> (S)-3-methyl-2-oxovalerate + L-glutamate | intracellular | 2.6.1.42, 2.6.1.67 | YPK_4059 | -
L-Isoleucine:oxygen oxidoreductase (deaminating) | H2O + L-isoleucine zwitterion + dioxygen <=> NH4(+) + hydrogen peroxide + (S)-3-methyl-2-oxovalerate | intracellular | 1.4.3.2 | YPK_4059 | -
L-Valine:NAD+ oxidoreductase(deaminating) | H(+) + NADH(2-) + NH4(+) + 3-methyl-2-oxobutanoate <=> L-valine zwitterion + H2O + NAD(+) | intracellular | 1.4.1.23, 1.4.1.9 | YPK_0014 or YPK_1558 or YPK_4059 | -
3-Hydroxyisopentyl-CoA hydro-lyase | H2O + 3-methylbut-2-enoyl-CoA <=> 3-hydroxyisovaleryl-CoA | intracellular | 4.2.1.17 | YPK_1509 or YPK_3933 | -
(S)-3-Hydroxyisobutyryl-CoA hydro-lyase | H2O + methacrylyl-CoA <=> (S)-3-hydroxyisobutyryl-CoA | intracellular | 4.2.1.17 | YPK_1509 or YPK_3933 | -